1951451.0 (lanl/friendlyNets): Porphyrin and chlorophyll metabolism
Organism: Atopobiaceae bacterium UBA1025
14 reactions and 1 gene.
The model file names no subsystems; reactions are grouped by the subsystem or pathway that their identifiers have in BiGG, VMH, KEGG or MetaCyc, so a group may be only a fragment of its pathway.

1. L-Glutamate:tRNA(Glu) ligase (AMP-forming) (rxn06937_c0), EC 6.1.1.17, 6.1.1.24
   tRNA-Glu + ATP + L-Glutamate => L-Glutamyl-tRNA-Glu + PPi + AMP + H+  (cytosol)
   Genes: MCR4870401.1 or MCR4870401.1

2. 5-aminolevulinate hydro-lyase (adding 5-aminolevulinate and cyclizing; porphobilinogen-forming) (rxn00029_c0), EC 4.2.1.24
   2 5-Aminolevulinate => 2 H2O + H+ + Porphobilinogen  (cytosol)

3. porphobilinogen:(4-[2-carboxyethyl]-3-[carboxymethyl]pyrrol-2-yl)methyltransferase (hydrolysing) (rxn00060_c0), EC 2.5.1.61, 4.3.1.8
   4 Porphobilinogen + H2O => Hydroxymethylbilane + 4 NH3  (cytosol)

4. Hydroxymethylbilane hydro-lyase(cyclizing) (rxn02264_c0), EC 4.2.1.75
   Hydroxymethylbilane => UroporphyrinogenIII + H2O  (cytosol)

5. S-Adenosyl-L-methionine:uroporphyrin-III C-methyltransferase (rxn02287_c0), EC 2.1.1.107
   2 S-Adenosyl-L-methionine + UroporphyrinogenIII => 2 S-Adenosyl-homocysteine + H+ + Precorrin 2  (cytosol)

6. S-Adenosyl-L-methionine:uroporphyrin-III C-methyltransferase (rxn02774_c0), EC 1.3.1.76
   Precorrin 2 + NAD => Sirohydrochlorin + NADH + 2 H+  (cytosol)

7. S-Adenosyl-L-methionine:uroporphyrin-III C-methyltransferase (rxn02056_c0), EC 4.99.1.4
   Sirohydrochlorin + Fe2+ => 2 H+ + Siroheme  (cytosol)

8. ATP:cobinamide Cobeta-adenosyltransferase (rxn05029_c0), EC 2.5.1.17
   ATP + H+ + Cobinamide => Triphosphate + Adenosyl cobinamide  (cytosol)

9. Adenosyl cobinamide kinase (rxn03536_c0), EC 2.7.1.156
   Adenosyl cobinamide + ATP => Adenosyl cobinamide phosphate + ADP + H+  (cytosol)

10. Adenosyl cobinamide phosphate guanyltransferase (rxn03537_c0), EC 2.7.7.62
   GTP + Adenosyl cobinamide phosphate => Adenosylcobinamide-GDP + PPi + H+  (cytosol)

11. Adenosylcobalamin 5'-phosphate synthase (rxn03538_c0), EC 2.7.8.26
   alpha-Ribazole + Adenosylcobinamide-GDP => H+ + GMP + Calomide  (cytosol)

12. Nicotinate-nucleotide:dimethylbenzimidazole phospho-D-ribosyltransferase (rxn02897_c0), EC 2.4.2.21
   Nicotinate ribonucleotide + Dimethylbenzimidazole => H+ + Niacin + alpha-Ribazole 5'-phosphate  (cytosol)

13. alpha-ribazole 5-phosphate phosphatase (rxn03150_c0), EC 3.1.3.73
   alpha-Ribazole 5'-phosphate + H2O => alpha-Ribazole + Phosphate  (cytosol)

14. 7(1)-hydroxychlorophyll-a:NADP+ oxidoreductase (rxn15940_c0), EC 1.1.1.294
   7(1)-Hydroxychlorophyll a + NADP => Chlorophyll b + NADPH + H+  (cytosol)